AGORA2 Bacillus cereus HD73: Starch and sucrose metabolism
Organism: Bacillus cereus HD73
24 reactions and 23 genes.

- 8 Water + starch, structure 1 (1,6-{7[1,4-Glc], 4[1,4-Glc]}) -> 8 D-glucose + starch, structure 2 (1,6-{2[1,4-Glc], [1,4-Glc]}) in the extracellular space. Alpha-Amylase, Extracellular (Strch1 -> Strch2), no gene assigned. MetaNetX MNXR95832.
- Water + starch, structure 2 (1,6-{2[1,4-Glc], [1,4-Glc]}) -> D-glucose + Maltose in the extracellular space. Oligo-1, 6-Glucosidase (Strch2 ->Strch3), Extracellular, no gene assigned. MetaNetX MNXR102084.
- glycogen, structure 2 (glycogenin-1,6-{7[1,4-Glc], 4[1,4-Glc]}) + 8 Water -> 8 D-glucose + glycogen, structure 4 (glycogenin-1,6-{2[1,4-Glc], [1,4-Glc]}) in the extracellular space. Alpha-Amylase, Extracellular (Glygn2 -> Glygn4), no gene assigned. MetaNetX MNXR95833.
- glycogen, structure 4 (glycogenin-1,6-{2[1,4-Glc], [1,4-Glc]}) + Water -> D-glucose + glycogen, structure 5 (glycogenin-2[1,4-Glc]) in the extracellular space. Oligo-1, 6-Glucosidase (Glygn4 -> Glygn5), Extracellular, no gene assigned. MetaNetX MNXR102083.
- glycogen, structure 5 (glycogenin-2[1,4-Glc]) + Water -> Tyr-194 of apo-glycogenin protein (primer for glycogen synthesis) + Maltose in the extracellular space. Glucoamylase, Extracellular (Glygn5 -> Malt), no gene assigned. MetaNetX MNXR100033.
- cellobiose + Water -> 2 D-glucose in the cytosol. 1,4-beta-D-Glucan glucohydrolase (EC 3.2.1.21), encoded by IG1_RS05865. MetaNetX MNXR6106.
- Water + alpha-Methyl-D-glucoside <-> D-glucose + methanol in the cytosol. beta-glucosidase (methyl-alpha-D-glucoside) (EC 3.2.1.21), encoded by IG1_RS05865. MetaNetX MNXR94312.
- Water + beta-Methylglucoside <-> D-glucose + methanol in the cytosol. beta-glucosidase (EC 3.2.1.21), encoded by IG1_RS05865. MetaNetX MNXR94313.
- 2 Sucrose <-> 1F-beta-D-Fructosylsucrose + D-glucose in the cytosol. Sucrose:sucrose 1F-beta-D-fructosyltransferase, encoded by IG1_RS23560 or WP_000658370.1 or WP_000150184.1 or IG1_RS01100.
- Dextrin + 5 Water -> 6 D-glucose in the cytosol. Maltodextrin glucosidase (dextrin) (EC 3.2.1.20), encoded by WP_002101282.1 or IG1_RS04585 or WP_001044704.1. MetaNetX MNXR94314.
- ADP alpha-D-glucoside(2-) -> ADP + Glycogen + proton in the cytosol. glycogen synthase (ADPGlc) (EC 2.4.1.21), encoded by IG1_RS00160. MetaNetX MNXR80378.
- Glycogen + hydrogenphosphate -> D-Glucose 1-phosphate in the cytosol. glycogen phosphorylase, encoded by WP_000494096.1 or IG1_RS00165. MetaNetX MNXR93939.
- 3-Phospho-D-glyceroyl phosphate + D-Glucose 1-phosphate -> 3-Phospho-D-glycerate + Alpha-D-Glucose 1,6-bisphosphate in the cytosol. 3 phospho D glyceroyl phosphate alpha D glucose 1 phosphate 6 phosphotransferase, encoded by IG1_RS01590.
- CTP + D-Glucose 1-phosphate + proton <-> CDPglucose + Diphosphate in the cytosol. Glucose-1-phosphate cytidylyltransferase (EC 2.7.7.33), encoded by IG1_RS07930 or WP_000864432.1 or IG1_RS07195 or WP_000648806.1. MetaNetX MNXR71287.
- 2 D-Glucose 1-phosphate + proton -> Alpha-D-Glucose 1,6-bisphosphate + D-glucose in the cytosol. D Glucose 1 phosphate D glucose 1 phosphate 6 phosphotransferase irreversible, encoded by WP_001227523.1.
- Water + Isomaltose, Brachiose -> 2 D-glucose in the cytosol. Isomaltose 6-alpha-D-glucanohydrolase (EC 3.2.1.10), encoded by WP_002101282.1 or IG1_RS04585 or WP_001044704.1. MetaNetX MNXR93734.
- Water + maltoheptaose -> D-glucose + Maltohexaose in the cytosol. Maltodextrin glucosidase (maltoheptaose) (EC 3.2.1.1), encoded by WP_001044704.1 or IG1_RS04585 or WP_002101282.1. MetaNetX MNXR94230.
- Water + Maltohexaose -> D-glucose + maltopentaose in the cytosol. Maltodextrin glucosidase (maltohexaose) (EC 3.2.1.1), encoded by WP_001044704.1 or WP_002101282.1 or IG1_RS04585. MetaNetX MNXR94229.
- Water + maltopentaose -> D-glucose + Maltotetraose in the cytosol. Maltodextrin glucosidase (maltopentaose) (EC 3.2.1.1), encoded by WP_001044704.1 or IG1_RS04585 or WP_002101282.1. MetaNetX MNXR93798.
- Water + Maltotetraose -> D-glucose + maltotriose in the cytosol. Maltodextrin glucosidase (maltotetraose) (EC 3.2.1.1), encoded by IG1_RS04585 or WP_002101282.1 or WP_001044704.1. MetaNetX MNXR94228.
- Water + maltotriose -> D-glucose + Maltose in the cytosol. Maltodextrin Glucosidase (Maltotriose) (EC 3.2.1.20), encoded by IG1_RS04585 or WP_002101282.1 or WP_001044704.1. MetaNetX MNXR101619.
- Water + Maltose -> 2 D-glucose in the cytosol. Alpha-Glucosidase (EC 3.2.1.20), encoded by (WP_002101282.1 or IG1_RS04585 or WP_001044704.1) or IG1_RS24485. KEGG R00028; MetaNetX MNXR101350.
- Acetyl-CoA + Maltose <-> Acetyl-maltose + Coenzyme A in the cytosol. maltose O-acetyltransferase (EC 2.3.1.79), encoded by (WP_002101427.1 or IG1_RS01265) or (IG1_RS07455 or IG1_RS08680). MetaNetX MNXR3392.
- Water + alpha,alpha-Trehalose 6-phosphate -> D-Glucose 6-phosphate + D-glucose in the cytosol. trehalose-6-phosphate hydrolase (EC 3.2.1.93), encoded by IG1_RS23365. MetaNetX MNXR93690.